One subsystem of Lactobacillus reuteri strain KLR3003 (Tjmoutinho/Lactobacillus), a genome-scale metabolic model of Limosilactobacillus reuteri: 11 reactions and 13 genes.
The model file names no subsystems; reactions are grouped by the subsystem or pathway that their identifiers have in BiGG, VMH, KEGG or MetaCyc, so a group may be only a fragment of its pathway.

1. ATP:L-aspartate 4-phosphotransferase, EC 2.7.2.4
   ATP + L-Aspartate ⇌ ADP + 4-Phospho-L-aspartate  (cytosol)
   Genes: 1598_._300_._peg_._484

2. L-Aspartate-4-semialdehyde:NADP+ oxidoreductase (phosphorylating), EC 1.2.1.11
   NADPH + H+ + 4-Phospho-L-aspartate → NADP + Phosphate + L-Aspartate4-semialdehyde  (cytosol)
   Genes: 1598_._300_._peg_._491 or 1598_._300_._peg_._491

3. ATP:(R)-glycerate 3-phosphotransferase, EC 2.7.1.31
   ATP + Glycerate ⇌ ADP + H+ + 3-Phosphoglycerate  (cytosol)
   Genes: 1598_._300_._peg_._494

4. rxn12191, EC 1.1.1.-, 1.1.1.1
   NADP + Choline ⇌ NADPH + H+ + Betaine aldehyde  (cytosol)
   Genes: 1598_._300_._peg_._1202 or 1598_._300_._peg_._1719 or 1598_._300_._peg_._1997 or 1598_._300_._peg_._361

5. choline dehydrogenase, EC 1.1.1.1
   NAD + Choline ⇌ NADH + H+ + Betaine aldehyde  (cytosol)
   Genes: 1598_._300_._peg_._1202 or 1598_._300_._peg_._1719 or 1598_._300_._peg_._1997 or 1598_._300_._peg_._361

6. L-cystathionine cysteine-lyase (deaminating; 2-oxobutanoate-forming), EC 4.4.1.1
   H2O + Cystathionine → NH3 + L-Cysteine + 2-Oxobutyrate  (cytosol)
   Genes: 1598_._300_._peg_._43

7. L-serine hydro-lyase (adding hydrogen sulfide, L-cysteine-forming), EC 4.2.1.22
   L-Serine + H+ + H2S ⇌ H2O + L-Cysteine  (cytosol)
   Genes: 1598_._300_._peg_._773

8. L-threonine acetaldehyde-lyase (glycine-forming), EC 4.1.2.5
   Glycine + Acetaldehyde → L-Threonine  (cytosol)

9. L-serine ammonia-lyase, EC 4.2.1.13, 4.3.1.17, 4.3.1.19
   L-Serine → NH3 + Pyruvate  (cytosol)
   Genes: 1598_._300_._peg_._1432 and 1598_._300_._peg_._1433

10. 5,10-Methylenetetrahydrofolate:glycine hydroxymethyltransferase, EC 2.1.2.1
   H2O + Glycine + 5-10-Methylenetetrahydrofolate ⇌ L-Serine + Tetrahydrofolate  (cytosol)
   Genes: 1598_._300_._peg_._1022

11. S-aminomethyldihydrolipoylprotein:(6S)-tetrahydrofolate aminomethyltransferase (ammonia-forming), EC 2.1.2.10
   Tetrahydrofolate + S-Aminomethyldihydrolipoylprotein → NH3 + 5-10-Methylenetetrahydrofolate + Dihydrolipolprotein  (cytosol)
   Genes: 1598_._300_._peg_._810

Genes: 1598_._300_._peg_._1432, 1598_._300_._peg_._1433, 1598_._300_._peg_._484, 1598_._300_._peg_._494, 1598_._300_._peg_._1022, 1598_._300_._peg_._491, 1598_._300_._peg_._1202, 1598_._300_._peg_._1719, 1598_._300_._peg_._1997, 1598_._300_._peg_._361, 1598_._300_._peg_._773, 1598_._300_._peg_._810, 1598_._300_._peg_._43

Subsystem: Glycine, serine and threonine metabolism